The Consensus Genome-Scale Metabolic Model of Yeast (hongzhonglu/digital_cell_course): Transport [m, mm]
Organism: Saccharomyces cerevisiae S288C
4 reactions and 2 genes.

- H+ [mitochondrion] ⇌ H+ [mitochondrial membrane]. H+ transport, mitochondrion-mitochondrial membrane, no gene assigned. MetaNetX MNXR100765.
- glycerol 3-phosphate [mitochondrion] ⇌ glycerol 3-phosphate [mitochondrial membrane]. glycerol 3-phosphate transport, mitochondrion-mitochondrial membrane, no gene assigned. MetaNetX MNXR100308.
- phosphate [mitochondrion] ⇌ phosphate [mitochondrial membrane]. phosphate transport, mitochondrion-mitochondrial membrane, encoded by PIC2 or MIR1. MetaNetX MNXR102871.
- diphosphate [mitochondrion] ⇌ diphosphate [mitochondrial membrane]. diphosphate transport, mitochondrion-mitochondrial membrane, no gene assigned. MetaNetX MNXR103112.